Path2Models BMID000000140542: Biosynthesis of siderophore group nonribosomal peptides
Organism: Bacillus atrophaeus (strain 1942)
3 reactions and 10 genes.
The model assigns no subsystems; reactions are grouped by the KEGG pathway of their KEGG reaction, so a group may be only a fragment of its pathway. Arrows are two-way because the pipeline did not curate directions.

- chorismate(2-) <-> isochorismate(2-) in the intracellular. chorismate hydroxymutase (EC 5.4.4.2, 5.4.99.6), encoded by BATR1942_13225 or BATR1942_13815 or MetaCyc_GHTA_2644_MONOMER or MetaCyc_GHTA_2782_MONOMER. KEGG R01717.
- H2O + isochorismate(2-) <-> 2,3-dihydroxy-2,3-dihydrobenzoate + pyruvate in the intracellular. Isochorismate pyruvate-hydrolase (EC 3.3.2.1), encoded by BATR1942_13805 or MetaCyc_GHTA_2519_MONOMER or MetaCyc_GHTA_2520_MONOMER or MetaCyc_GHTA_2780_MONOMER. KEGG R03037.
- H(+) + NADH(2-) + 2,3-dihydroxybenzoate <-> 2,3-dihydroxy-2,3-dihydrobenzoate + NAD(+) in the intracellular. 2,3-dihydro-2,3-dihydroxybenzoate:NAD+ oxidoreductase (EC 1.3.1.28), encoded by BATR1942_13820 or MetaCyc_GHTA_2783_MONOMER. KEGG R01505.

Genes: BATR1942_13225, BATR1942_13815, MetaCyc_GHTA_2644_MONOMER, MetaCyc_GHTA_2782_MONOMER, BATR1942_13820, MetaCyc_GHTA_2783_MONOMER, BATR1942_13805, MetaCyc_GHTA_2519_MONOMER, MetaCyc_GHTA_2520_MONOMER, MetaCyc_GHTA_2780_MONOMER